Degradation of aromatic compounds - Serratia marcescens WW4
KEGG pathway smw01220
Organism: Serratia marcescens WW4 (Prokaryotes > Bacteria > Enterobacteria > Serratia)
Projected from a reference pathway through KEGG orthologs, so not all of it need apply to this organism.
Class: Pathway map

Microorganisms are known to be capable of degrading diverse chemical substances including man-made chemicals in the environment that are mostly aromatic compounds. This diagram illustrates combination patterns of reaction modules for biodegradation of aromatic compounds, consisting of three main types of ring dihydroxylation modules, followed by meta- or ortho-cleavage modules, together with an optional preprocessing module for converting methyl group to carboxyl group on the aromatic ring.

## Benzoate degradation, benzoate => catechol / methylbenzoate => methylcatechol (module M00551, complete in this genome)
(1) Benzoate => (1R,6S)-1,6-Dihydroxycyclohexa-2,4-diene-1-carboxylate. Benzoate + NADH + H+ + Oxygen <=> (1R,6S)-1,6-Dihydroxycyclohexa-2,4-diene-1-carboxylate + NAD+ (R05621, EC 1.14.12.10). Catalysed by benzoate/toluate 1,2-dioxygenase subunit alpha: hcaE (SMWW4_v1c30570); benzoate/toluate 1,2-dioxygenase subunit beta: SMWW4_v1c30580; benzoate/toluate 1,2-dioxygenase reductase component: SMWW4_v1c30590.
(2) (1R,6S)-1,6-Dihydroxycyclohexa-2,4-diene-1-carboxylate => Catechol. (1R,6S)-1,6-Dihydroxycyclohexa-2,4-diene-1-carboxylate + NAD+ <=> Catechol + NADH + CO2 + H+ (R00813, EC 1.3.1.25). Catalysed by dihydroxycyclohexadiene carboxylate dehydrogenase: SMWW4_v1c30600.
(3) New starting compound: Toluate => cis-1,2-Dihydroxy-4-methylcyclohexa-3,5-diene-1-carboxylate. Toluate + Oxygen + NADH + H+ <=> cis-1,2-Dihydroxy-4-methylcyclohexa-3,5-diene-1-carboxylate + NAD+ (R05290, EC 1.14.12.-). Catalysed by benzoate/toluate 1,2-dioxygenase subunit alpha: hcaE; benzoate/toluate 1,2-dioxygenase subunit beta: SMWW4_v1c30580; benzoate/toluate 1,2-dioxygenase reductase component: SMWW4_v1c30590.
(4) cis-1,2-Dihydroxy-4-methylcyclohexa-3,5-diene-1-carboxylate => 4-Methylcatechol. cis-1,2-Dihydroxy-4-methylcyclohexa-3,5-diene-1-carboxylate + NAD+ <=> 4-Methylcatechol + CO2 + NADH + H+ (R05292, EC 1.3.1.67). Catalysed by dihydroxycyclohexadiene carboxylate dehydrogenase: SMWW4_v1c30600.
(5) New starting compound: o-Toluate => 1,2-Dihydroxy-6-methylcyclohexa-3,5-dienecarboxylate. o-Toluate + Oxygen + NADH + H+ <=> 1,2-Dihydroxy-6-methylcyclohexa-3,5-dienecarboxylate + NAD+ (R05428, EC 1.14.12.-). Catalysed by benzoate/toluate 1,2-dioxygenase subunit alpha: hcaE; benzoate/toluate 1,2-dioxygenase subunit beta: SMWW4_v1c30580; benzoate/toluate 1,2-dioxygenase reductase component: SMWW4_v1c30590.
(6) 1,2-Dihydroxy-6-methylcyclohexa-3,5-dienecarboxylate => 2,3-Dihydroxytoluene. 1,2-Dihydroxy-6-methylcyclohexa-3,5-dienecarboxylate + NAD+ <=> 2,3-Dihydroxytoluene + NADH + CO2 + H+ (R05314, EC 1.3.1.68). Catalysed by dihydroxycyclohexadiene carboxylate dehydrogenase: SMWW4_v1c30600.
(7) New starting compound: m-Methylbenzoate => 1,6-Dihydroxy-5-methylcyclohexa-2,4-dienecarboxylate. m-Methylbenzoate + NADH + Oxygen + H+ <=> 1,6-Dihydroxy-5-methylcyclohexa-2,4-dienecarboxylate + NAD+ (R05665, EC 1.14.12.-). Catalysed by benzoate/toluate 1,2-dioxygenase subunit alpha: hcaE; benzoate/toluate 1,2-dioxygenase subunit beta: SMWW4_v1c30580; benzoate/toluate 1,2-dioxygenase reductase component: SMWW4_v1c30590.
(8) 1,6-Dihydroxy-5-methylcyclohexa-2,4-dienecarboxylate => 2,3-Dihydroxytoluene. 1,6-Dihydroxy-5-methylcyclohexa-2,4-dienecarboxylate + NAD+ <=> 2,3-Dihydroxytoluene + CO2 + NADH + H+ (R05309, EC 1.3.1.-). Catalysed by dihydroxycyclohexadiene carboxylate dehydrogenase: SMWW4_v1c30600.

## Homoprotocatechuate degradation, homoprotocatechuate => 2-oxohept-3-enedioate (module M00533, complete in this genome)
(1) 3,4-Dihydroxyphenylacetate => 2-Hydroxy-5-carboxymethylmuconate semialdehyde. 3,4-Dihydroxyphenylacetate + Oxygen <=> 2-Hydroxy-5-carboxymethylmuconate semialdehyde (R03303, EC 1.13.11.15). Catalysed by 3,4-dihydroxyphenylacetate 2,3-dioxygenase: SMWW4_v1c05840.
(2) 2-Hydroxy-5-carboxymethylmuconate semialdehyde => 5-Carboxymethyl-2-hydroxymuconate. 2-Hydroxy-5-carboxymethylmuconate semialdehyde + NAD+ + H2O <=> 5-Carboxymethyl-2-hydroxymuconate + NADH + H+ (R04418, EC 1.2.1.60). Catalysed by 5-carboxymethyl-2-hydroxymuconic-semialdehyde dehydrogenase: SMWW4_v1c05830.
(3) 5-Carboxymethyl-2-hydroxymuconate <=> 5-Carboxy-2-oxohept-3-enedioate (R04379, EC 5.3.3.10). Catalysed by 5-carboxymethyl-2-hydroxymuconate isomerase: SMWW4_v1c05850.
(4) 5-Carboxy-2-oxohept-3-enedioate => 2-Hydroxyhepta-2,4-dienedioate. 5-Carboxy-2-oxohept-3-enedioate <=> 2-Hydroxyhepta-2,4-dienedioate + CO2 (R04380, EC 4.1.1.68). Catalysed by 5-oxopent-3-ene-1,2,5-tricarboxylate decarboxylase / 2-hydroxyhepta-2,4-diene-1,7-dioate isomerase: SMWW4_v1c05810, SMWW4_v1c05820.
(5) 2-Hydroxyhepta-2,4-dienedioate => 2-Oxohept-3-enedioate. 2-Oxohept-3-enedioate <=> 2-Hydroxyhepta-2,4-dienedioate (R04134, EC 5.3.3.-). Catalysed by 5-oxopent-3-ene-1,2,5-tricarboxylate decarboxylase / 2-hydroxyhepta-2,4-diene-1,7-dioate isomerase: SMWW4_v1c05810, SMWW4_v1c05820.

## Catechol ortho-cleavage, catechol => 3-oxoadipate (module M00568, complete in this genome)
(1) Catechol => cis,cis-Muconate. Catechol + Oxygen <=> cis,cis-Muconate (R00817, EC 1.13.11.1). Catalysed by catechol 1,2-dioxygenase: catA (SMWW4_v1c30560).
(2) cis,cis-Muconate <=> (S)-5-Oxo-2,5-dihydrofuran-2-acetate (R06989, EC 5.5.1.1). Catalysed by muconate cycloisomerase: SMWW4_v1c30540.
(3) (S)-5-Oxo-2,5-dihydrofuran-2-acetate <=> 2-Oxo-2,3-dihydrofuran-5-acetate (R06990, EC 5.3.3.4). Catalysed by muconolactone D-isomerase: SMWW4_v1c30550.
(4) 2-Oxo-2,3-dihydrofuran-5-acetate => 3-Oxoadipate. 2-Oxo-2,3-dihydrofuran-5-acetate + H2O <=> 3-Oxoadipate (R02991, EC 3.1.1.24). Catalysed by 3-oxoadipate enol-lactonase: SMWW4_v1c30530.

## Further reactions
- 2-Hydroxymuconate <=> gamma-Oxalocrotonate (R03966, EC 5.3.2.6). Catalysed by 4-oxalocrotonate tautomerase: SMWW4_v1c15210, SMWW4_v1c20670.
- Acetaldehyde => Acetyl-CoA. Acetaldehyde + CoA + NAD+ <=> Acetyl-CoA + NADH + H+ (R00228, EC 1.2.1.10). Catalysed by acetaldehyde dehydrogenase / alcohol dehydrogenase: adhE (SMWW4_v1c27170).
- 2-Hydroxy-5-methyl-cis,cis-muconate <=> 2-Oxo-5-methyl-cis-muconate (R05389, EC 5.3.2.6). Catalysed by 4-oxalocrotonate tautomerase: SMWW4_v1c15210, SMWW4_v1c20670.
- trans-Cinnamate => cis-3-(3-Carboxyethenyl)-3,5-cyclohexadiene-1,2-diol. trans-Cinnamate + Oxygen + NADH + H+ <=> cis-3-(3-Carboxyethenyl)-3,5-cyclohexadiene-1,2-diol + NAD+ (R06783, EC 1.14.12.19). Catalysed by 3-phenylpropionate/trans-cinnamate dioxygenase ferredoxin reductase component: hcaD (SMWW4_v1c40720).
- 4-Methylcatechol => 3-Methyl-cis,cis-hexadienedioate. 4-Methylcatechol + Oxygen <=> 3-Methyl-cis,cis-hexadienedioate (R05299, EC 1.13.11.1). Catalysed by catechol 1,2-dioxygenase: catA.
- 3-Methyl-cis,cis-hexadienedioate <=> 3-Methylmuconolactone (R09229, EC 5.5.1.1). Catalysed by muconate cycloisomerase: SMWW4_v1c30540.
- Toluate => cis-1,2-Dihydroxy-4-methylcyclohexa-3,5-diene-1-carboxylate. Toluate + Oxygen + NADPH + H+ <=> cis-1,2-Dihydroxy-4-methylcyclohexa-3,5-diene-1-carboxylate + NADP+ (R05291, EC 1.14.12.-). Catalysed by benzoate/toluate 1,2-dioxygenase subunit alpha: hcaE; benzoate/toluate 1,2-dioxygenase subunit beta: SMWW4_v1c30580; benzoate/toluate 1,2-dioxygenase reductase component: SMWW4_v1c30590.
- cis-1,2-Dihydroxy-4-methylcyclohexa-3,5-diene-1-carboxylate => 4-Methylcatechol. cis-1,2-Dihydroxy-4-methylcyclohexa-3,5-diene-1-carboxylate + NADP+ <=> 4-Methylcatechol + CO2 + NADPH + H+ (R05293, EC 1.3.1.67). Catalysed by dihydroxycyclohexadiene carboxylate dehydrogenase: SMWW4_v1c30600.
- 2-Carboxy-2,5-dihydro-5-oxofuran-2-acetate => 2-Oxo-2,3-dihydrofuran-5-acetate. 2-Carboxy-2,5-dihydro-5-oxofuran-2-acetate <=> 2-Oxo-2,3-dihydrofuran-5-acetate + CO2 (R03470, EC 4.1.1.44). Catalysed by 4-carboxymuconolactone decarboxylase: SMWW4_v1c14380.
- Benzoate => (1R,6S)-1,6-Dihydroxycyclohexa-2,4-diene-1-carboxylate. Benzoate + NADPH + H+ + Oxygen <=> (1R,6S)-1,6-Dihydroxycyclohexa-2,4-diene-1-carboxylate + NADP+ (R05622, EC 1.14.12.10). Catalysed by benzoate/toluate 1,2-dioxygenase subunit alpha: hcaE; benzoate/toluate 1,2-dioxygenase subunit beta: SMWW4_v1c30580; benzoate/toluate 1,2-dioxygenase reductase component: SMWW4_v1c30590.
- Phenol => 4-Hydroxybenzoate. 4-Hydroxybenzoate <=> Phenol + CO2 (R01238, EC 4.1.1.61). Catalysed by vanillate/4-hydroxybenzoate decarboxylase subunit C: SMWW4_v1c05430; flavin prenyltransferase: SMWW4_v1c05420, ubiX (SMWW4_v1c34420); vanillate/4-hydroxybenzoate decarboxylase subunit D: SMWW4_v1c05440.
- 4-Hydroxyphenylacetate => 3,4-Dihydroxyphenylacetate. 4-Hydroxyphenylacetate + Oxygen + NADH + H+ <=> 3,4-Dihydroxyphenylacetate + NAD+ + H2O (R02698, EC 1.14.14.9). Catalysed by 4-hydroxyphenylacetate 3-monooxygenase: SMWW4_v1c05900; flavin reductase (NADH): rutF (SMWW4_v1c05910).
- Phenylpropanoate => cis-3-(Carboxy-ethyl)-3,5-cyclo-hexadiene-1,2-diol. Phenylpropanoate + Oxygen + NADH + H+ <=> cis-3-(Carboxy-ethyl)-3,5-cyclo-hexadiene-1,2-diol + NAD+ (R06782, EC 1.14.12.19). Catalysed by 3-phenylpropionate/trans-cinnamate dioxygenase ferredoxin reductase component: hcaD.
- 1-Hydroxymethylnaphthalene => 1-Naphthaldehyde. 1-Hydroxymethylnaphthalene + NAD+ <=> 1-Naphthaldehyde + NADH + H+ (R06917, EC 1.1.1.1). Catalysed by S-(hydroxymethyl)glutathione dehydrogenase / alcohol dehydrogenase: frmA (SMWW4_v1c15410); acetaldehyde dehydrogenase / alcohol dehydrogenase: adhE; alcohol dehydrogenase, propanol-preferring: adhP (SMWW4_v1c23960).
- (2-Naphthyl)methanol => 2-Naphthaldehyde. (2-Naphthyl)methanol + NAD+ <=> 2-Naphthaldehyde + NADH + H+ (R06927, EC 1.1.1.1). Catalysed by S-(hydroxymethyl)glutathione dehydrogenase / alcohol dehydrogenase: frmA; acetaldehyde dehydrogenase / alcohol dehydrogenase: adhE; alcohol dehydrogenase, propanol-preferring: adhP.
- 2-Fluorobenzoate => 6-Fluorocyclohexadiene-cis,cis-1,2-diol-1-carboxylate. 2-Fluorobenzoate + NADH + H+ + Oxygen <=> 6-Fluorocyclohexadiene-cis,cis-1,2-diol-1-carboxylate + NAD+ (R08101, EC 1.14.12.10). Catalysed by benzoate/toluate 1,2-dioxygenase subunit alpha: hcaE; benzoate/toluate 1,2-dioxygenase subunit beta: SMWW4_v1c30580; benzoate/toluate 1,2-dioxygenase reductase component: SMWW4_v1c30590.
- 3-Fluorobenzoate => 5-Fluorocyclohexadiene-cis,cis-1,2-diol-1-carboxylate. 3-Fluorobenzoate + NADH + H+ + Oxygen <=> 5-Fluorocyclohexadiene-cis,cis-1,2-diol-1-carboxylate + NAD+ (R08109, EC 1.14.12.10). Catalysed by benzoate/toluate 1,2-dioxygenase subunit alpha: hcaE; benzoate/toluate 1,2-dioxygenase subunit beta: SMWW4_v1c30580; benzoate/toluate 1,2-dioxygenase reductase component: SMWW4_v1c30590.
- 5-Fluorocyclohexadiene-cis,cis-1,2-diol-1-carboxylate => 4-Fluorocatechol. 5-Fluorocyclohexadiene-cis,cis-1,2-diol-1-carboxylate + NAD+ <=> 4-Fluorocatechol + NADH + CO2 + H+ (R08112, EC 1.3.1.25). Catalysed by dihydroxycyclohexadiene carboxylate dehydrogenase: SMWW4_v1c30600.
- 4-Fluorobenzoate => 4-Fluorocyclohexadiene-cis,cis-1,2-diol-1-carboxylate. 4-Fluorobenzoate + NADH + H+ + Oxygen <=> 4-Fluorocyclohexadiene-cis,cis-1,2-diol-1-carboxylate + NAD+ (R08110, EC 1.14.12.10). Catalysed by benzoate/toluate 1,2-dioxygenase subunit alpha: hcaE; benzoate/toluate 1,2-dioxygenase subunit beta: SMWW4_v1c30580; benzoate/toluate 1,2-dioxygenase reductase component: SMWW4_v1c30590.
- 4-Fluorocyclohexadiene-cis,cis-1,2-diol-1-carboxylate => 4-Fluorocatechol. 4-Fluorocyclohexadiene-cis,cis-1,2-diol-1-carboxylate + NAD+ <=> 4-Fluorocatechol + NADH + CO2 + H+ (R08113, EC 1.3.1.25). Catalysed by dihydroxycyclohexadiene carboxylate dehydrogenase: SMWW4_v1c30600.

## Modules complete in this genome
- Homoprotocatechuate degradation, homoprotocatechuate => 2-oxohept-3-enedioate (M00533)
- Benzoate degradation, benzoate => catechol / methylbenzoate => methylcatechol (M00551)
- Catechol ortho-cleavage, catechol => 3-oxoadipate (M00568)
